gapfilled_cpd10516_c0 (C-CoMP-STC/GEM-mit1002): Pyrimidine metabolism
Organism: an organism or community that the file does not name
71 reactions and 32 genes.
The model file names no subsystems; reactions are grouped by the subsystem or pathway that their identifiers have in BiGG, VMH, KEGG or MetaCyc, so a group may be only a fragment of its pathway.

- ATP + CMP + H+ ⇌ ADP + CDP in the cytosol. ATP:CMP phosphotransferase (EC 2.7.4.14, 2.7.4.25), encoded by 2105.
- H2O + CDP → Phosphate + CMP + 2 H+ in the cytosol. CDP phosphohydrolase (EC 3.6.1.5, 3.6.1.6), encoded by 476.
- CDP + trdrd → H2O + dCDP + trdox in the cytosol. 2'-Deoxycytidine diphosphate:oxidized-thioredoxin 2'-oxidoreductase (EC 1.17.4.1), encoded by 2111 or 2110.
- ATP + dCDP ⇌ ADP + dCTP in the cytosol. ATP:dCDP phosphotransferase (EC 2.7.4.6), encoded by 2695.
- dCTP + Cytidine ⇌ CMP + H+ + dCDP in the cytosol. dCTP:cytidine 5'-phosphotransferase (EC 2.7.1.48), encoded by 3386.
- ATP + H+ + dCMP ⇌ ADP + dCDP in the cytosol. ATP:dCMP phosphotransferase (EC 2.7.4.14, 2.7.4.25), encoded by 2105.
- Uridine + dCTP ⇌ H+ + UMP + dCDP in the cytosol. dCTP:uridine 5'-phosphotransferase (EC 2.7.1.48), encoded by 3386.
- dATP + Uridine ⇌ H+ + UMP + dADP in the cytosol. dATP:uridine 5'-phosphotransferase (EC 2.7.1.48), encoded by 3386.
- H2O + UMP → Phosphate + Uridine in the cytosol. Uridine 5'-monophosphate phosphohydrolase (EC 3.1.3.5), encoded by 849 or 498 or 684.
- Uridine + TTP → H+ + UMP + dTDP in the cytosol. dTTP:uridine 5'-phosphotransferase (EC 2.7.1.48), encoded by 3386.
- dGTP + Uridine ⇌ H+ + UMP + dGDP in the cytosol. dGTP:uridine 5'-phosphotransferase (EC 2.7.1.48), encoded by 3386.
- ATP + H+ + UMP ⇌ ADP + UDP in the cytosol. ATP:UMP phosphotransferase (EC 2.7.4.14, 2.7.4.22, 2.7.4.4), encoded by 980.
- Uridine + dUTP ⇌ H+ + UMP + dUDP in the cytosol. dUTP:uridine 5'-phosphotransferase (EC 2.7.1.48), encoded by 3386.
- ITP + Uridine ⇌ H+ + IDP + UMP in the cytosol. ITP:uridine 5'-phosphotransferase (EC 2.7.1.48), encoded by 3386.
- ITP + Cytidine ⇌ CMP + H+ + IDP in the cytosol. ITP:cytidine 5'-phosphotransferase (EC 2.7.1.48), encoded by 3386.
- dUTP + Cytidine ⇌ CMP + H+ + dUDP in the cytosol. dUTP:cytidine 5'-phosphotransferase (EC 2.7.1.48), encoded by 3386.
- ATP + dUDP ⇌ ADP + dUTP in the cytosol. ATP:dUDP phosphotransferase (EC 2.7.4.6), encoded by 2695.
- ATP + H+ + dUMP ⇌ ADP + dUDP in the cytosol. ATP:dUMP phosphotransferase (EC 2.7.4.4, 2.7.4.9), encoded by 1669.
- dGTP + Cytidine ⇌ CMP + H+ + dGDP in the cytosol. dGTP:cytidine 5'-phosphotransferase (EC 2.7.1.48), encoded by 3386.
- ATP + dTDP ⇌ ADP + TTP in the cytosol. ATP:dTDP phosphotransferase (EC 2.7.4.6), encoded by 2695.
- TTP + Cytidine → CMP + H+ + dTDP in the cytosol. dTTP:cytidine 5'-phosphotransferase (EC 2.7.1.48), encoded by 3386.
- ATP + H+ + dTMP ⇌ ADP + dTDP in the cytosol. ATP:dTMP phosphotransferase (EC 2.7.4.12, 2.7.4.13, 2.7.4.9), encoded by 1669.
- UTP + Uridine → UDP + H+ + UMP in the cytosol. UTP:uridine 5'-phosphotransferase (EC 2.7.1.48), encoded by 3386.
- GTP + Uridine → GDP + H+ + UMP in the cytosol. GTP:uridine 5'-phosphotransferase (EC 2.7.1.48), encoded by 3386.
- ATP + Uridine → ADP + H+ + UMP in the cytosol. ATP:uridine 5'-phosphotransferase (EC 2.7.1.48), encoded by 3386.
- H2O + Uridine ⇌ Uracil + D-Ribose in the cytosol. Uridine ribohydrolase (EC 3.2.2.3, 3.2.2.8), no gene assigned.
- Uracil + PRPP → PPi + H+ + UMP in the cytosol. UMP:diphosphate phospho-alpha-D-ribosyltransferase (EC 2.4.2.9), encoded by 2792.
- O2 + Uracil + FMNH2 → FMN + (2Z)-3-(carbamoylamino)prop-2-eneperoxoic acid in the cytosol. uracil,FMNH2:oxygen oxidoreductase (uracil hydroxylating, ring-opening) (EC 1.14.99.46), encoded by 3356.
- H2O + (2Z)-3-(carbamoylamino)prop-2-eneperoxoic acid ⇌ H+ + Carbamate + (2Z)-3-aminoprop-2-eneperoxoic acid in the cytosol. (Z)-3-ureidoacrylate-peracid amidohydrolase (EC 3.5.1.-, 3.5.1.110), encoded by 3355.
- H2O + (2Z)-3-(carbamoylamino)prop-2-enoate ⇌ H+ + Carbamate + (2Z)-3-aminoprop-2-enoate in the cytosol. Ureidoacrylate amidohydrolase (EC 3.5.1.110), encoded by 3355.
- (2Z)-3-aminoprop-2-enoate → (2Z)-3-aminoprop-2-eneperoxoic acid in the cytosol. R09982, encoded by 3354.
- H2O + H+ + (2Z)-3-aminoprop-2-enoate → NH3 + 3-Oxopropanoate in the cytosol. R09983 (EC 3.5.1.-), encoded by 3353.
- NADP + Hydracrylic acid ⇌ NADPH + H+ + 3-Oxopropanoate in the cytosol. 3-hydroxypropionate:NADP+ oxidoreductase (EC 1.1.1.-, 1.1.1.298), encoded by 3352.
- Phosphate + Uridine ⇌ Uracil + Ribose 1-phosphate in the cytosol. Uridine:phosphate alpha-D-ribosyltransferase (EC 2.4.2.2, 2.4.2.3), no gene assigned.
- NAD + Hydrouracil ⇌ NADH + H+ + Uracil in the cytosol. 5,6-Dihydrouracil:NAD+ oxidoreductase (EC 1.3.1.1), no gene assigned.
- NADP + Hydrouracil ⇌ NADPH + H+ + Uracil in the cytosol. 5,6-Dihydrouracil:NADP+ oxidoreductase (EC 1.3.1.2), no gene assigned.
- dATP + Cytidine ⇌ CMP + H+ + dADP in the cytosol. dATP:cytidine 5'-phosphotransferase (EC 2.7.1.48), encoded by 3386.
- H2O + H+ + dCTP → NH3 + dUTP in the cytosol. dCTP aminohydrolase (EC 3.5.4.13), encoded by 2404.
- NADPH + H+ + trdox ⇌ NADP + trdrd in the cytosol. NADPH:oxidized-thioredoxin oxidoreductase (EC 1.6.4.5, 1.8.1.9), encoded by 1761.
- UDP + trdrd → H2O + dUDP + trdox in the cytosol. 2'-Deoxyuridine 5'-diphosphate:oxidized-thioredoxin 2'-oxidoreductase (EC 1.17.4.1), encoded by 2111 or 2110.
- ATP + CDP ⇌ ADP + CTP in the cytosol. ATP:CDP phosphotransferase (EC 2.7.4.6), encoded by 2695.
- H2O + CTP + H+ → NH3 + UTP in the cytosol. CTP aminohydrolase (EC 3.5.4.13), encoded by 2404.
- H2O + UTP → PPi + 2 H+ + UMP in the cytosol. Uridine triphosphate pyrophosphohydrolase (EC 3.6.1.19, 3.6.1.8), encoded by 775.
- H2O + ATP + L-Glutamine + UTP → ADP + Phosphate + L-Glutamate + CTP + 2 H+ in the cytosol. UTP:L-glutamine amido-ligase (ADP-forming) (EC 6.3.4.2), encoded by 928.
- H2O + CTP → PPi + CMP + 2 H+ in the cytosol. CTP diphosphohydrolase (diphosphate-forming) (EC 3.6.1.-, 3.6.1.65, 3.6.1.8), encoded by 775.
- ATP + NH3 + UTP → ADP + Phosphate + CTP + 2 H+ in the cytosol. UTP:ammonia ligase(ADP-forming) (EC 6.3.4.2), encoded by 928.
- UTP + Cytidine → UDP + CMP + H+ in the cytosol. UTP:cytidine 5'-phosphotransferase (EC 2.7.1.48), encoded by 3386.
- ATP + UDP ⇌ ADP + UTP in the cytosol. ATP:UDP phosphotransferase (EC 2.7.4.6), encoded by 2695.
- ATP + 2'-Deoxy-5-hydroxymethylcytidine-5'-diphosphate → ADP + 2'-Deoxy-5-hydroxymethylcytidine-5'-triphosphate in the cytosol. ATP:2'-deoxy-5-hydroxymethylcytidine-5'-diphosphate phosphotransferase (EC 2.7.4.6), encoded by 2695.
- H2O + dCMP → Phosphate + Deoxycytidine in the cytosol. 2'-Deoxycytidine 5'-monophosphate phosphohydrolase (EC 3.1.3.-, 3.1.3.5), encoded by 684 or 849 or 498.
- H2O + H+ + Deoxycytidine → NH3 + Deoxyuridine in the cytosol. Deoxycytidine aminohydrolase (EC 3.5.4.14, 3.5.4.5), encoded by 1839.
- ATP + Deoxyuridine → ADP + H+ + dUMP in the cytosol. ATP:deoxyuridine 5'-phosphotransferase (EC 2.7.1.21), encoded by 2788.
- H2O + dUMP → Phosphate + Deoxyuridine in the cytosol. 2'-Deoxyuridine 5'-monophosphate phosphohydrolase (EC 3.1.3.5), encoded by 684 or 849 or 498.
- 5-10-Methylenetetrahydrofolate + dUMP → dTMP + Dihydrofolate in the cytosol. 5,10-Methylenetetrahydrofolate:dUMP C-methyltransferase (EC 2.1.1.45), encoded by 631.
- H2O + dTMP → Phosphate + Thymidine in the cytosol. Thymidylate 5'-phosphohydrolase (EC 3.1.3.35, 3.1.3.5), encoded by 684 or 849 or 498.
- ATP + Thymidine → ADP + H+ + dTMP in the cytosol. ATP:thymidine 5'-phosphotransferase (EC 2.7.1.21), encoded by 2788.
- Phosphate + Thymidine ⇌ Thymine + deoxyribose-1-phosphate in the cytosol. thymidine:phosphate deoxy-alpha-D-ribosyltransferase (EC 2.4.2.2, 2.4.2.4), no gene assigned.
- PRPP + Orotate → PPi + H+ + Orotidylic acid in the cytosol. Orotidine-5'-phosphate:diphosphate phospho-alpha-D-ribosyl-transferase (EC 2.4.2.10), encoded by 3949.
- H+ + Orotidylic acid → CO2 + UMP in the cytosol. orotidine-5'-phosphate carboxy-lyase (UMP-forming) (EC 4.1.1.23), encoded by 2099.
- H2O + S-Dihydroorotate ⇌ H+ + N-Carbamoyl-L-aspartate in the cytosol. (S)-Dihydroorotate amidohydrolase (EC 3.5.2.3), encoded by 3628.
- H2O + CMP → Phosphate + Cytidine in the cytosol. Cytidine-5'-monophosphate phosphohydrolase (EC 3.1.3.5, 3.1.3.91), encoded by 849 or 498 or 684.
- GTP + Cytidine → GDP + CMP + H+ in the cytosol. GTP:cytidine 5'-phosphotransferase (EC 2.7.1.-, 2.7.1.48), encoded by 3386.
- ATP + Cytidine → ADP + CMP + H+ in the cytosol. ATP:cytidine 5'-phosphotransferase (EC 2.7.1.-, 2.7.1.213, 2.7.1.48), encoded by 3386.
- H2O + H+ + Cytidine → NH3 + Uridine in the cytosol. Cytidine aminohydrolase (EC 3.5.4.5), encoded by 1839.
- H2O + UppppU → UTP + H+ + UMP in the cytosol. P1,P4-bis(5'-uridyl)-tetraphosphate uridylohydrolase (EC 3.6.1.17), encoded by 723.
- H2O + UDP → Phosphate + 2 H+ + UMP in the cytosol. UDP phosphohydrolase (EC 3.6.1.5, 3.6.1.6), encoded by 476.
- H2O + 2 ATP + L-Glutamine + H2CO3 → 2 ADP + Phosphate + L-Glutamate + 2 H+ + Carbamoylphosphate in the cytosol. hydrogen-carbonate:L-glutamine amido-ligase (ADP-forming, carbamate-phosphorylating) (EC 6.3.5.5), encoded by 1414 and 1413.
- L-Aspartate + Carbamoylphosphate → Phosphate + H+ + N-Carbamoyl-L-aspartate in the cytosol. Carbamoyl-phosphate:L-aspartate carbamoyltransferase (EC 2.1.3.2), encoded by 406.
- H2O + CMP ⇌ ribose-5-phosphate + Cytosine in the cytosol. Cytidine-5'-monophosphate phosphoribohydrolase (EC 3.2.2.10), encoded by 961.
- H2O + H+ + Cytosine → NH3 + Uracil in the cytosol. Cytosine aminohydrolase (EC 3.5.4.1), no gene assigned.
- H2O + 2 H+ + 3-Ureidopropanoate → CO2 + NH3 + beta-Alanine in the cytosol. N-Carbamoyl-beta-alanine amidohydrolase (EC 3.5.1.6), no gene assigned.

Genes: 2105, 2695, 3386, 684, 849, 498, 2099, 3949, 3628, 775, 2788, 476, 2792, 928, 406, 723, 2404, 1414, 1413, 1669, 1839, 961, 2111, 2110, 980, 1761, 631, 3352, 3355, 3354, 3356, 3353